One subsystem of AalgeraePRA339 (maureencarey/paradigm), a genome-scale metabolic model of an organism or community that the file does not name: 8 reactions and 7 genes.
The model file names no subsystems; reactions are grouped by the subsystem or pathway that their identifiers have in BiGG, VMH, KEGG or MetaCyc, so a group may be only a fragment of its pathway.

reaction | equation | compartment | EC | gene rule | PMID
1 phosphatidylinositol 3 5 bisphosphate 5 phosphatase  yeast specific | H2O + 0.01 1 Phosphatidyl D myo inositol 3 5 bisphosphate yeast specific => Phosphate + 0.01 Phosphatidyl 1D myo 3 inositol yeast specific | cytosol | - | H312_01770-t26_1-p1 | -
1 phosphatidylinositol 3 kinase  yeast specific | ATP + 0.01 Phosphatidyl 1D myo inositol yeast specific => ADP + H+ + 0.01 Phosphatidyl 1D myo 3 inositol yeast specific | cytosol | - | H312_02120-t26_1-p1 or H312_02171-t26_1-p1 | -
Diacylglycerol cholinephosphotransferase  yeast specific | 0.01 1 2 Diacylglycerol yeast specific + CDPcholine => CMP + H+ + 0.01 Phosphatidylcholine yeast specific | cytosol | - | H312_00191-t26_1-p1 | -
Ethanolaminephosphotransferase  yeast specific | 0.01 1 2 Diacylglycerol yeast specific + CDPethanolamine => CMP + H+ + 0.01 Phosphatidylethanolamine yeast specific | cytosol | - | H312_00191-t26_1-p1 | -
1 phosphatidylinositol 4 5 bisphosphate 5 phosphatase  yeast specific | H2O + 0.01 1 Phosphatidyl D myo inositol 4 5 bisphosphate yeast specific => Phosphate + 0.01 Phosphatidyl 1D myo 4 inositol yeast specific | cytosol | - | H312_01770-t26_1-p1 | -
Acyldihydroxyacetonephosphate reductase  yeast specific | 0.01 1 Acyl glycerone 3 phosphate yeast specific + H+ + NADPH => 0.01 1 Acyl sn glycerol 3 phosphate + NADP+ | cytosol | - | H312_01878-t26_1-p1 | -
CDP Diacylglycerol synthetase  yeast specific | CTP + H+ + 0.01 Phosphatidate yeast specific => 0.01 CDPdiacylglycerol yeast specific + Diphosphate | cytosol | - | H312_00336-t26_1-p1 | -
Phosphatidylinositol 4 kinase  yeast specific | ATP + 0.01 Phosphatidyl 1D myo inositol yeast specific => ADP + H+ + 0.01 Phosphatidyl 1D myo 4 inositol yeast specific | cytosol | - | H312_01757-t26_1-p1 or H312_02120-t26_1-p1 | -

Subsystem: Phospholipid Biosynthesis